Biosynthesis of nucleotide sugars - Candidozyma auris
KEGG pathway caur01250
Organism: Candidozyma auris (Eukaryotes > Fungi > Ascomycetes > Pichiomycetes)
Derived from the reference map by orthology, which does not show that the pathway is active here.
Class: Pathway map

[UDP-GlcNAc biosynthesis, eukaryotes, Fru-6P => UDP-GlcNAc (module M00892, complete in this genome)]
1) D-Fructose 6-phosphate => D-Glucosamine 6-phosphate. L-Glutamine + D-Fructose 6-phosphate <=> L-Glutamate + D-Glucosamine 6-phosphate (R00768, EC 2.6.1.16). Catalysed by glutamine---fructose-6-phosphate transaminase (isomerizing): CJI96_0000477.
2) D-Glucosamine 6-phosphate => N-Acetyl-D-glucosamine 6-phosphate. Acetyl-CoA + D-Glucosamine 6-phosphate <=> CoA + N-Acetyl-D-glucosamine 6-phosphate (R02058, EC 2.3.1.4). Catalysed by glucosamine-phosphate N-acetyltransferase: CJI96_0004115.
3) N-Acetyl-D-glucosamine 6-phosphate <=> N-Acetyl-alpha-D-glucosamine 1-phosphate (R08193, EC 5.4.2.3). Catalysed by phosphoacetylglucosamine mutase: CJI96_0005065.
4) N-Acetyl-alpha-D-glucosamine 1-phosphate => UDP-N-acetyl-alpha-D-glucosamine. UTP + N-Acetyl-alpha-D-glucosamine 1-phosphate <=> Diphosphate + UDP-N-acetyl-alpha-D-glucosamine (R00416, EC 2.7.7.23). Catalysed by UDP-N-acetylglucosamine/UDP-N-acetylgalactosamine diphosphorylase: CJI96_0005403.

[UDP-Glc biosynthesis, Glc => UDP-Glc (module M00549, complete in this genome)]
1) alpha-D-Glucose => alpha-D-Glucose 6-phosphate. ATP + alpha-D-Glucose <=> ADP + alpha-D-Glucose 6-phosphate (R01786, EC 2.7.1.1). Catalysed by hexokinase: CJI96_0002367, CJI96_0004012, CJI96_0005120.
2) alpha-D-Glucose 6-phosphate => D-Glucose 1-phosphate. D-Glucose 1-phosphate <=> alpha-D-Glucose 6-phosphate (R00959, EC 5.4.2.2). Catalysed by phosphoglucomutase: CJI96_0002106, CJI96_0005031.
3) D-Glucose 1-phosphate => UDP-glucose. UTP + D-Glucose 1-phosphate <=> Diphosphate + UDP-glucose (R00289, EC 2.7.7.9). Catalysed by UTP--glucose-1-phosphate uridylyltransferase: CJI96_0002664.

[GDP-Man biosynthesis, Man => GDP-Man (module M01015, complete in this genome)]
1) D-Mannose => D-Mannose 6-phosphate. ATP + D-Mannose <=> ADP + D-Mannose 6-phosphate (R01326, EC 2.7.1.1). Catalysed by hexokinase: CJI96_0002367, CJI96_0004012, CJI96_0005120.
2) D-Mannose 6-phosphate <=> D-Mannose 1-phosphate (R01818, EC 5.4.2.8). Catalysed by phosphomannomutase: CJI96_0000446.
3) D-Mannose 1-phosphate => GDP-mannose. GTP + D-Mannose 1-phosphate <=> Diphosphate + GDP-mannose (R00885, EC 2.7.7.13). Catalysed by mannose-1-phosphate guanylyltransferase: CJI96_0002706, CJI96_0003950.

[Further reactions]
* D-Fructose 6-phosphate <=> D-Mannose 6-phosphate. D-Mannose 6-phosphate <=> D-Fructose 6-phosphate (R00772, EC 5.3.1.8). Catalysed by mannose-6-phosphate isomerase: CJI96_0004947.
* N-Acetyl-alpha-D-galactosamine 1-phosphate => UDP-N-acetyl-D-galactosamine. UTP + N-Acetyl-alpha-D-galactosamine 1-phosphate <=> Diphosphate + UDP-N-acetyl-D-galactosamine (R10183, EC 2.7.7.83). Catalysed by UDP-N-acetylglucosamine/UDP-N-acetylgalactosamine diphosphorylase: CJI96_0005403.
* myo-Inositol => D-Glucuronate. myo-Inositol + Oxygen <=> D-Glucuronate + H2O (R01184, EC 1.13.99.1). Catalysed by inositol oxygenase: CJI96_0001655.
* alpha-D-Glucose 6-phosphate <=> D-Fructose 6-phosphate (R13199, EC 5.3.1.9). Catalysed by glucose-6-phosphate isomerase: CJI96_0003290.
* D-Fructose => D-Fructose 6-phosphate. ATP + D-Fructose <=> ADP + D-Fructose 6-phosphate (R00760, EC 2.7.1.1). Catalysed by hexokinase: CJI96_0002367, CJI96_0004012, CJI96_0005120.
* D-Glucosamine => D-Glucosamine 6-phosphate. ATP + D-Glucosamine <=> ADP + D-Glucosamine 6-phosphate (R01961, EC 2.7.1.1). Catalysed by hexokinase: CJI96_0002367, CJI96_0004012, CJI96_0005120.

[Modules complete in this genome]
* UDP-Glc biosynthesis, Glc => UDP-Glc (M00549)
* UDP-GlcNAc biosynthesis, eukaryotes, Fru-6P => UDP-GlcNAc (M00892)
* GDP-Man biosynthesis, Man => GDP-Man (M01015)
* GDP-Man biosynthesis, Fru-6P => GDP-Man (M01000)
